# Cardiolipin Biosynthesis CL(10:0/13:0/i-14:0/a-21:0) (SMP0599154)

Organism: Rattus norvegicus
Category: Metabolite Pathway / Metabolic
Propagated by homology from SMP0177293

## Description
Cardiolipin (CL) is an important component of the inner mitochondrial membrane where it constitutes about 20% of the total lipid composition. It is essential for the optimal function of numerous enzymes that are involved in mitochondrial energy metabolism (Wikipedia). Cardiolipin biosynthesis occurs mainly in the mitochondria, but there also exists an alternative synthesis route for CDP-diacylglycerol that takes place in the endoplasmic reticulum. This second route may supplement this pathway. All membrane-localized enzymes are coloured dark green in the image. First, dihydroxyacetone phosphate (or glycerone phosphate) from glycolysis is used by the cytosolic enzyme glycerol-3-phosphate dehydrogenase [NAD(+)] to synthesize sn-glycerol 3-phosphate. Second, the mitochondrial outer membrane enzyme glycerol-3-phosphate acyltransferase esterifies an acyl-group to the sn-1 position of sn-glycerol 3-phosphate to form 1-acyl-sn-glycerol 3-phosphate (lysophosphatidic acid or LPA). Third, the enzyme 1-acyl-sn-glycerol-3-phosphate acyltransferase converts LPA into phosphatidic acid (PA or 1,2-diacyl-sn-glycerol 3-phosphate) by esterifying an acyl-group to the sn-2 position of the glycerol backbone. PA is then transferred to the inner mitochondrial membrane to continue cardiolipin synthesis. Fourth, magnesium-dependent phosphatidate cytidylyltransferase catalyzes the conversion of PA into CDP-diacylglycerol. Fifth, CDP-diacylglycerol--glycerol-3-phosphate 3-phosphatidyltransferase synthesizes phosphatidylglycerophosphate (PGP). Sixth, phosphatidylglycerophosphatase and protein-tyrosine phosphatase dephosphorylates PGP to form phosphatidylglycerol (PG). Last, cardiolipin synthase catalyzes the synthesis of cardiolipin by transferring a phosphatidyl group from a second CDP-diacylglycerol to PG. It requires a divalent metal cation cofactor.

## References
PMID 15057822, PMID 22673903, PMID 15489334, PMID 15632090